Peptidoglycan biosynthesis in Limosilactobacillus reuteri
Subsystem of Lactobacillus reuteri strain 107k (Tjmoutinho/Lactobacillus), a genome-scale metabolic model of Limosilactobacillus reuteri. It holds 7 reactions and 4 genes.
The model file names no subsystems; reactions are grouped by the subsystem or pathway that their identifiers have in BiGG, VMH, KEGG or MetaCyc, so a group may be only a fragment of its pathway.

1. UDP-N-acetylmuramoyl-L-alanyl-D-glutamate:L-lysine gamma-ligase (ADP-forming) (rxn02009_c), EC 6.3.2.7
   ATP + L-Lysine + UDP-N-acetylmuramoyl-L-alanyl-D-glutamate ⇌ ADP + Phosphate + H+ + UDP-N-acetylmuramoyl-L-alanyl-D-glutamyl-L-lysine  (cytosol)
   Genes: 1598_._330_._peg_._1125

2. Undecaprenyl-diphosphate phosphohydrolase (rxn03901_c), EC 3.6.1.27
   H2O + Bactoprenyl diphosphate → Phosphate + 2 H+ + Undecaprenylphosphate  (cytosol)

3. UDPMurAc(oyl-L-Ala-D-gamma-Glu-L-Lys-D-Ala-D-Ala):undecaprenyl-phosphate phospho-N-acetylmuramoyl-pentapeptide-transferase (rxn03903_c), EC 2.7.8.13
   Undecaprenylphosphate + UDPMurAc(oyl-L-Ala-D-gamma-Glu-L-Lys-D-Ala-D-Ala) ⇌ UMP + MurAc(oyl-L-Ala-D-gamma-Glu-L-Lys-D-Ala-D-Ala)-diphospho- undecaprenol  (cytosol)
   Genes: 1598_._330_._peg_._1583

4. UDP-N-acetylmuramoyl-L-alanyl-gamma-D-glutamyl-meso-2,6-diaminopimeloyl-D-alanyl-D-alanine:undecaprenyl-phosphate phospho-N-acetylmuramoyl-pentapeptide-transferase (rxn03904_c), EC 2.7.8.13
   Undecaprenylphosphate + UDP-N-acetylmuramoyl-L-alanyl-D-glutamyl-6-carboxy-L-lysyl-D-alanyl- D-alanine ⇌ UMP + Undecaprenyl-diphospho-N-acetylmuramoyl-L-alanyl-D-glutamyl-meso-2-6-diaminopimeloyl-D-alanyl-D-alanine  (cytosol)
   Genes: 1598_._330_._peg_._1583

5. UDP-N-acetyl-D-glucosamine:undecaprenyl-diphospho-N-acetylmuramoyl-L-alanyl-gamma-D-glutamyl-meso-2,6-diaminopimeloyl-D-alanyl-D-alanine 4-beta-N-acetylglucosaminlytransferase (rxn03408_c), EC 2.4.1.227
   UDP-N-acetylglucosamine + Undecaprenyl-diphospho-N-acetylmuramoyl-L-alanyl-D-glutamyl-meso-2-6-diaminopimeloyl-D-alanyl-D-alanine ⇌ UDP + Undecaprenyl-diphospho-N-acetylmuramoyl--N-acetylglucosamine-L-ala-D-glu-meso-2-6-diaminopimeloyl-D-ala-D-ala  (cytosol)
   Genes: 1598_._330_._peg_._1585

6. UDP-N-acetyl-D-glucosamine:N-acetyl-alpha-D-muramyl(oyl-L-Ala-gamma-D-Glu-L-Lys-D-Ala-D-Ala)-diphosphoundecaprenol 4-beta-N-acetylglucosaminlytransferase (rxn03933_c), EC 2.4.1.227
   UDP-N-acetylglucosamine + MurAc(oyl-L-Ala-D-gamma-Glu-L-Lys-D-Ala-D-Ala)-diphospho- undecaprenol ⇌ UDP + Undecaprenyl-diphospho-N-acetylmuramoyl-(N-acetylglucosamine)-L-alanyl-gamma-D-glutamyl-L-lysyl-D-alanyl-D-alanine  (cytosol)
   Genes: 1598_._330_._peg_._1585

7. Undecaprenyl-diphospho-N-acetylmuramoyl-(N-acetylglucosamine)-L-alanyl-gamma-D-glutamyl-L-lysyl-D-alanyl-D-alanine:ammonia ligase (ADP-forming) (rxn03407_c), EC 6.3.5.-
   ATP + NH3 + Undecaprenyl-diphospho-N-acetylmuramoyl-(N-acetylglucosamine)-L-alanyl-gamma-D-glutamyl-L-lysyl-D-alanyl-D-alanine → ADP + Phosphate + H+ + Undecaprenyl-diphospho-N-acetylmuramoyl-(N-acetylglucosamine)-L-alanyl-D-isoglutaminyl-L-lysyl-D-alanyl-D-alanine  (cytosol)
   Genes: 1598_._330_._peg_._1118